blankName (saracardoso/Metabolic_Models): Prostaglandin biosynthesis
Organism: Homo sapiens
61 reactions and 39 genes.

reaction | equation | compartment | EC | gene rule | PMID
MAR01305 | arachidonate + 2 O2 -> prostaglandin G2 | endoplasmic reticulum | 1.14.99.1 | PTGS2 or PTGS1 | 4521806, 4776443 Closed in the default model.
MAR01307 | 2 H+ + prostaglandin G2 -> H2O + prostaglandin H2 | endoplasmic reticulum | 1.14.99.1 | PTGS2 or PTGS1 | 4514999 Closed in the default model.
MAR01308 | prostaglandin H2 -> prostaglandin I2 | endoplasmic reticulum | 5.3.99.4 | PTGIS | 15115769 Closed in the default model.
MAR01313 | prostaglandin H2 -> thromboxane A2 | endoplasmic reticulum | 5.3.99.5 | TBXAS1 | 7925341, 11465543
MAR01315 | H2O + thromboxane A2 <-> thromboxane B2 | endoplasmic reticulum | - | - | -
MAR01310 | 6-oxo-prostaglandin F1alpha -> H2O + prostaglandin I2 | endoplasmic reticulum | - | - | 10534257 Closed in the default model.
MAR01317: NAD Dependent 11-Hydroxythromboxane B2 Dehydrogenase | 11-dehydro-thromboxane B2 + H+ + NADH <-> NAD+ + thromboxane B2 | cytosol | - | - | -
MAR01319 | 6-oxo-prostaglandin E1 + H+ + NADH <-> 6-oxo-prostaglandin F1alpha + NAD+ | cytosol | - | - | -
MAR01318 | 6-oxo-prostaglandin F1alpha -> H2O + prostaglandin I2 | cytosol | - | - | - Closed in the default model.
MAR01320 | 6-oxo-prostaglandin F1alpha + 2 H+ + 2 NADH <-> H2O + 2 NAD+ + prostaglandin F1alpha | cytosol | - | - | -
MAR01321 | H2O + prostaglandin A2 -> prostaglandin E2 | cytosol | 4.2.1.- | RPP14 or SCARF2 | 10200320, 234423 Closed in the default model.
MAR01324 | H2O + prostaglandin B2 <-> prostaglandin E2 | cytosol | - | - | 11447235
MAR01341 | H2O + prostaglandin-PGE2-glyceryl ester <-> glycerol + H+ + prostaglandin E2 | cytosol | 3.1.-.- | - | 11447235
MAR01342 | H2O + prostaglandin-PGE2-1-glyceryl ester <-> glycerol + H+ + prostaglandin E2 | cytosol | 3.1.-.- | - | 11447235
MAR01343 | H2O + prostaglandin-PGE2-3-glyceryl ester <-> glycerol + H+ + prostaglandin E2 | cytosol | 3.1.-.- | - | 11447235
MAR01322 | prostaglandin A2 -> prostaglandin C2 | cytosol | 5.3.-.- | - | 234423 Closed in the default model.
MAR01323 | prostaglandin B2 -> prostaglandin C2 | cytosol | 5.3.3.9 | - | 234423 Closed in the default model.
MAR01328 | 15-keto-prostaglandin F2alpha + H+ + NADH <-> NAD+ + prostaglandin F2alpha | cytosol | - | - | -
MAR01325 | NAD+ + prostaglandin F2alpha -> H+ + NADH + prostaglandin H2 | cytosol | 1.1.1.188 | AKR1C3 | -
MAR01312 | prostaglandin H2 -> prostaglandin E2 | cytosol | 5.3.99.3 | PTGES3 or PTGES2 or PTGES | 10922363
MAR01330 | prostaglandin H2 -> prostaglandin D2 | cytosol | 5.3.99.2 | PTGDS or HPGDS | - Closed in the default model.
MAR01329 | H+ + NADPH + prostaglandin D2 <-> NADP+ + prostaglandin F2alpha | cytosol | 1.1.1.188 | AKR1C3 | -
MAR01326 | NADP+ + prostaglandin F2alpha -> H+ + NADPH + prostaglandin H2 | cytosol | 1.1.1.188 | AKR1C3 | 12543809, 7948008
MAR01339 | 12(S)-HHT + H+ + malonic-dialdehyde <-> prostaglandin H2 | cytosol | 5.3.99.5 | TBXAS1 | 6812567, 6440597, 11097184, 6440597
MAR01327 | NADP+ + prostaglandin F2alpha -> H+ + NADPH + prostaglandin E2 | cytosol | 1.1.1.184, 1.1.1.189 | DHRS4 or CBR1 or CBR3 or AKR1C3 | - Closed in the default model.
MAR01336 | 15-dehydro-prostaglandin D2 + H+ + NADPH <-> NADP+ + prostaglandin D2 | cytosol | - | - | -
MAR01338 | 15-deoxy-delta-12,14-PGD2 + H2O <-> prostaglandin D2 | cytosol | - | - | -
MAR01383 | 9-deoxy-delta12-PGD2 + H2O <-> 2 H+ + prostaglandin D2 | cytosol | - | - | 9755286
MAR01333 | H2O + prostaglandin J2 <-> prostaglandin D2 | endoplasmic reticulum | - | - | 9755286, 10200320, 10200320, 11786541, 8521498, 8521498, 11786541
MAR01334 | 15-deoxy-PGD2 + H2O -> prostaglandin D2 | cytosol | - | - | 8521498, 11786541 Closed in the default model.
MAR01335 | delta-12-prostaglandin J2 + H2O -> prostaglandin D2 | endoplasmic reticulum | - | - | 9755286 Closed in the default model.
MAR01337 | 13,14-dihydro-15-keto-PGD2 <-> 15-dehydro-prostaglandin D2 + 2 H+ | cytosol | - | - | -
MAR01344 | 15-oxo-prostaglandin E2-glyceryl ester + H+ + NADPH <-> NADP+ + prostaglandin-PGE2-glyceryl ester | cytosol | 1.1.1.141 | HPGD | -
MAR01345 | H2O + prostaglandin-PGB2-glyceryl ester <-> prostaglandin-PGE2-glyceryl ester | cytosol | - | - | 11447235
MAR01347 | 2-arachidonoylglycerol + H2O -> arachidonate + glycerol + H+ | cytosol | 3.5.1.99 | FAAH | 12023533, 11585048 Closed in the default model.
MAR01346 | arachidonate + ethanolamine -> anandamide + H2O | cytosol | 3.5.1.99 | FAAH | 11585048, 12023533, 12060782, 11585048
MAR01364 | arachidonate + O2- -> 12-peroxy-(5Z,8Z,10E,14Z)-eicosatetraenoate + H+ | cytosol | - | - | 2123555 Closed in the default model.
MAR01365 | 12-peroxy-(5Z,8Z,10E,14Z)-eicosatetraenoate + ascorbate + O2 -> 11,15-cyclo-12,14-cycloperoxy-8-hydroperoxy-(5Z,9E)-eicosadienoate + monodehydroascorbate | cytosol | - | - | 2123555
MAR01366 | 11,15-cyclo-12,14-cycloperoxy-8-hydroperoxy-(5Z,9E)-eicosadienoate + 4 H+ <-> 11,15-cyclo-8,12,14-trihydroxy-(5Z,9E)-eicosadienoic acid + H2O | cytosol | - | - | 2123555
MAR01350 | 2-arachidonoylglycerol + O2 -> 12-hydroperoxyeicosatetraenoate-glyceryl-ester | cytosol | 1.14.99.1 | PTGS2 or PTGS1 | 12244105
MAR01370 | GSH + prostaglandin A2 <-> S-(PGA2)-glutathione | cytosol | 2.5.1.18 | MGST1 or GSTO2 or GSTP1 or MGST2 or GSTT2 or GSTZ1 or GSTT2B or GSTM1 or GSTM5 or GSTM3 or MGST3 or PTGES or GSTO1 or HPGDS or GSTM4 or GSTA4 or GSTA3 or GSTA5 or GSTK1 or GSTM2 or GSTA1 or GSTA2 | 9755286
MAR01374 | 15-deoxy-delta-12,14-PGJ2 + H2O <-> delta-12-prostaglandin J2 | cytosol | - | - | -
MAR01373 | delta-12-prostaglandin J2 <-> prostaglandin J2 | cytosol | - | - | -
MAR01332 | H2O + prostaglandin J2 -> prostaglandin D2 | cytosol | - | - | 9755286, 10200320, 10200320, 11786541, 8521498, 8521498, 11786541 Closed in the default model.
MAR01367 | GSH + prostaglandin J2 <-> S-(PGJ2)-glutathione | cytosol | 1.1.1.188, 2.5.1.18 | MGST1 or GSTO2 or GSTP1 or MGST2 or GSTT2 or GSTZ1 or GSTT2B or GSTM1 or GSTM5 or GSTM3 or MGST3 or PTGES or GSTO1 or HPGDS or GSTM4 or GSTA4 or GSTA3 or GSTA5 or AKR1C3 or GSTK1 or GSTM2 or GSTA1 or GSTA2 | 9755286, 9755286
MAR01379 | delta-12-prostaglandin J2 + GSH <-> S-(9-deoxy-delta9,12-PGD2)-glutathione | cytosol | 2.5.1.18 | MGST1 or GSTO2 or GSTP1 or MGST2 or GSTT2 or GSTZ1 or GSTT2B or GSTM1 or GSTM5 or GSTM3 or MGST3 or PTGES or GSTO1 or HPGDS or GSTM4 or GSTA4 or GSTA3 or GSTA5 or GSTK1 or GSTM2 or GSTA1 or GSTA2 | 9755286
MAR01382 | H+ + NADPH + S-(9-deoxy-delta9,12-PGD2)-glutathione <-> NADP+ + S-(11-OH-9-deoxy-delta9,12-PGD2)-glutathione | cytosol | 1.1.1.188 | AKR1C3 | 9755286
MAR01375 | 15-deoxy-prostaglandin J2 + H2O -> prostaglandin J2 | cytosol | - | - | 10200320, 8521498, 11786541 Closed in the default model.
MAR01376 | 15-deoxy-prostaglandin J2 + H2O -> delta-12-prostaglandin J2 | cytosol | - | - | 11786541, 8521498, 11786541, 8521498 Closed in the default model.
MAR01384 | 9-deoxy-delta12-PGD2 + GSH <-> S-(9-deoxy-delta12-PGD2)-glutathione | cytosol | 2.5.1.18 | MGST1 or GSTO2 or GSTP1 or MGST2 or GSTT2 or GSTZ1 or GSTT2B or GSTM1 or GSTM5 or GSTM3 or MGST3 or PTGES or GSTO1 or HPGDS or GSTM4 or GSTA4 or GSTA3 or GSTA5 or GSTK1 or GSTM2 or GSTA1 or GSTA2 | 9755286
MAR01387 | H+ + NADPH + S-(9-deoxy-delta12-PGD2)-glutathione <-> NADP+ + S-(11-hydroxy-9-deoxy-delta12-PGD2)-glutathione | cytosol | 1.1.1.188 | AKR1C3 | 9755286
MAR01388 | dihomo-gamma-linolenate + O2 -> 15-HpETrE | cytosol | 1.13.11.33 | ALOX15 or ALOX15B | -
MAR01389 | 15(S)-HETrE + H2O <-> 15-HpETrE + 2 H+ | cytosol | - | - | 10617998, 1329675
MAR01390 | dihomo-gamma-linolenate + 2 O2 -> prostaglandin G1 | cytosol | 1.14.99.1 | PTGS2 or PTGS1 | 9115911, 9732298
MAR01391 | dihomo-gamma-linolenate + 2 O2 -> prostaglandin G1 | endoplasmic reticulum | 1.14.99.1 | PTGS2 or PTGS1 | 9115911, 9732298
MAR01393 | 2 H+ + prostaglandin G1 <-> H2O + prostaglandin H1 | endoplasmic reticulum | 1.14.99.1 | PTGS2 or PTGS1 | -
MAR01395 | H2O + prostaglandin A1 -> prostaglandin E1 | cytosol | 4.2.1.- | RPP14 or SCARF2 | 234423 Closed in the default model.
MAR01394 | prostaglandin E1 <-> prostaglandin H1 | cytosol | 5.3.99.3 | PTGES3 or PTGES2 or PTGES | 9732298, 9115911
MAR01398 | GSH + prostaglandin A1 <-> S-(PGA1)-glutathione | cytosol | 2.5.1.18 | MGST1 or GSTO2 or GSTP1 or MGST2 or GSTT2 or GSTZ1 or GSTT2B or GSTM1 or GSTM5 or GSTM3 or MGST3 or PTGES or GSTO1 or HPGDS or GSTM4 or GSTA4 or GSTA3 or GSTA5 or GSTK1 or GSTM2 or GSTA1 or GSTA2 | 9755286
MAR01401 | prostaglandin A1 -> prostaglandin C1 | cytosol | 5.3.3.9 | - | 234423 Closed in the default model.
MAR01402 | prostaglandin B1 -> prostaglandin C1 | cytosol | 5.3.3.9 | - | 234423 Closed in the default model.

Genes: PTGS2, PTGS1, PTGIS, PTGES3, PTGES2, PTGES, TBXAS1, RPP14, SCARF2, AKR1C3, DHRS4, CBR1, CBR3, PTGDS, HPGDS, HPGD, FAAH, MGST1, GSTO2, GSTP1, MGST2, GSTT2, GSTZ1, GSTT2B, GSTM1, GSTM5, GSTM3, MGST3, GSTO1, GSTM4, GSTA4, GSTA3, GSTA5, GSTK1, GSTM2, GSTA1, GSTA2, ALOX15, ALOX15B